Pentose and glucuronate interconversions in Klebsiella pneumoniae VAKPC254
Subsystem of AGORA2 Klebsiella pneumoniae VAKPC254, a genome-scale metabolic model of Klebsiella pneumoniae VAKPC254, version 2.01. It holds 34 reactions and 67 genes.
Reactions are grouped by the subsystem they have in other AGORA2 strains.

1. 2-dehydro-3-deoxy-D-pentonate aldolase
   2-Dehydro-3-deoxy-L-pentonate ⇌ glycolaldehyde + Pyruvate  (cytoplasm)
   Genes: WP_004151527.1 or WP_002887558.1

2. 2-Dehydro-3-deoxy-D-fuconate glycolaldehyde
   2-Dehydro-3-deoxy-D-fuconate ⇌ (R)-lactaldehyde + Pyruvate  (cytoplasm)
   Genes: WP_004151527.1 or WP_002887558.1

3. lacaldehyde reductase (R-propane-1,2-diol forming), EC 1.1.1.77
   proton + (R)-lactaldehyde + Nicotinamide adenine dinucleotide - reduced ⇌ (R)-propane-1,2-diol + Nicotinamide adenine dinucleotide  (cytoplasm)
   Genes: WP_002882871.1 or WP_004151075.1 or HK37_RS07995
   MetaNetX MNXR30684

4. Lacaldehyde reductase (R-propane-1,2-diol forming), NADPH, EC 1.1.1.21
   proton + (R)-lactaldehyde + Nicotinamide adenine dinucleotide phosphate - reduced ⇌ (R)-propane-1,2-diol + Nicotinamide adenine dinucleotide phosphate  (cytoplasm)
   Genes: HK37_RS07730
   MetaNetX MNXR15079

5. arabinose-5-phosphate isomerase, EC 5.3.1.13
   D-ribulose 5-phosphate(2-) ⇌ D-Arabinose 5-phosphate  (cytoplasm)
   Genes: HK37_RS15410
   MetaNetX MNXR300

6. ATP:D-arabinose 5-phosphotransferase
   D-Arabinose + ATP ⇌ ADP + D-Arabinose 5-phosphate + proton  (cytoplasm)
   Genes: HK37_RS08890 or HK37_RS11925
   MetaNetX MNXR8073

7. D-arabitol dehydrogenase, EC 1.1.1.11
   D-Arabitol + Nicotinamide adenine dinucleotide ⇌ proton + Nicotinamide adenine dinucleotide - reduced + D-xylulose  (cytoplasm)
   Genes: WP_002912678.1 or HK37_RS17015 or HK37_RS17015 or WP_002912678.1
   MetaNetX MNXR81453

8. xylose isomerase, EC 5.3.1.5
   aldehydo-D-xylose ⇌ D-xylulose  (cytoplasm)
   Genes: WP_002923185.1 or WP_002922139.1 or WP_002914200.1 or HK37_RS26605 or HK37_RS09670 or WP_002891476.1 or HK37_RS13485 or WP_002884631.1
   MetaNetX MNXR93714

9. L-arabinitol:NADP oxidoreductase, EC 1.1.1.21
   L-arabinitol + Nicotinamide adenine dinucleotide phosphate ⇌ L-arabinose + proton + Nicotinamide adenine dinucleotide phosphate - reduced  (cytoplasm)
   MetaNetX MNXR757

10. L-arabinose isomerase, EC 5.3.1.4
   L-arabinose ⇌ L-Ribulose  (cytoplasm)
   Genes: WP_002888357.1 or HK37_RS01160 or HK37_RS04920 or WP_002903312.1 or HK37_RS05530
   MetaNetX MNXR5440

11. altronate hydrolase, EC 4.2.1.7
   D-Altronate → 2-Dehydro-3-deoxy-D-gluconate + Water  (cytoplasm)
   Genes: HK37_RS15870 or WP_002917898.1
   MetaNetX MNXR686

12. 2-dehydro-3-deoxygluconokinase, EC 2.7.1.178, 2.7.1.45
   2-Dehydro-3-deoxy-D-gluconate + ATP → 2-Dehydro-3-deoxy-D-gluconate 6-phosphate + ADP + proton  (cytoplasm)
   Genes: HK37_RS03775

13. 2-deoxy-D-gluconate 3-dehydrogenase
   2-Dehydro-3-deoxy-D-gluconate + Nicotinamide adenine dinucleotide ⇌ 2,5-Diketo-3-deoxy-D-gluconate + proton + Nicotinamide adenine dinucleotide - reduced  (cytoplasm)
   Genes: WP_002901621.1 or WP_002916003.1 or HK37_RS07480 or HK37_RS10420

14. ATP:D-glucuronate 1-phosphotransferase
   ATP + D-glucuronate ⇌ 1-Phospho-alpha-D-glucuronate + ADP  (cytoplasm)
   Genes: HK37_RS17035

15. 2-dehydro-L-gulonate reductase (NADPH)
   2-Dehydro-L-gulonate + proton + Nicotinamide adenine dinucleotide phosphate - reduced ⇌ L-Idonate + Nicotinamide adenine dinucleotide phosphate  (cytoplasm)
   Genes: WP_002908287.1 or WP_002908285.1

16. 2-deoxy-D-gluconate 3-dehydrogenase
   2-Deoxy-D-gluconate + Nicotinamide adenine dinucleotide ⇌ 3-Dehydro-2-deoxy-D-gluconate + proton + Nicotinamide adenine dinucleotide - reduced  (cytoplasm)
   Genes: HK37_RS10420 or HK37_RS07480 or WP_002916003.1 or WP_002901621.1

17. D ribose aldose ketose isomerase
   D-ribose ⇌ D-ribulose  (cytoplasm)
   Genes: HK37_RS06195
   MetaNetX MNXR71594

18. ribitol dehydrogenase, EC 1.1.1.56
   Nicotinamide adenine dinucleotide + D-ribitol ⇌ proton + Nicotinamide adenine dinucleotide - reduced + D-ribulose  (cytoplasm)
   Genes: HK37_RS17030 or HK37_RS17030
   MetaNetX MNXR84101

19. L-Galactono-1,4-lactone:oxygen 3-oxidoreductase
   L-Galactono-1,4-lactone + O2 ⇌ L-ascorbate + Hydrogen peroxide + proton  (cytoplasm)
   Genes: WP_002883453.1

20. D-Galactono-1,4-lactone hydroxyacylhydrolase
   gamma-D-Galactonolactone + Water ⇌ D-Galactonate + proton  (cytoplasm)
   Genes: WP_002910438.1 or WP_002889433.1

21. ATP:D-galacturonate 1-phosphotransferase
   ATP + D-Galacturonate ⇌ ADP + D-Galacturonate 1-phosphate  (cytoplasm)
   Genes: WP_002912442.1

22. glucuronate isomerase (D-glucuronate), EC 5.3.1.12
   D-glucuronate ⇌ D-Fructuronate  (cytoplasm)
   Genes: HK37_RS15865 or WP_002917899.1
   MetaNetX MNXR2849

23. Mannonate oxidoreductase, EC 1.1.1.57
   D-Mannonate + Nicotinamide adenine dinucleotide ⇌ D-Fructuronate + proton + Nicotinamide adenine dinucleotide - reduced  (cytoplasm)
   Genes: WP_002903726.1 or HK37_RS22410 or WP_004151120.1
   MetaNetX MNXR3421

24. glucuronate isomerase (D-galacturonate), EC 5.3.1.12
   D-Galacturonate ⇌ D-Tagaturonate  (cytoplasm)
   Genes: WP_002917899.1 or HK37_RS15865
   MetaNetX MNXR84894

25. tagaturonate reductase, EC 1.1.1.58
   D-Altronate + Nicotinamide adenine dinucleotide ⇌ proton + Nicotinamide adenine dinucleotide - reduced + D-Tagaturonate  (cytoplasm)
   Genes: WP_002887601.1 or HK37_RS25260 or HK37_RS11965 or WP_002904602.1
   MetaNetX MNXR4977

26. 3-keto-L-gulonate 6-phosphate decarboxylase, EC 4.1.1.85
   3-keto-L-gulonate-6-phosphate + proton → Carbon dioxide + L-Xylulose 5-phosphate  (cytoplasm)
   Genes: HK37_RS22740
   MetaNetX MNXR3177

27. L-ribulose-5-phosphate 3-epimerase
   L-Ribulose 5-phosphate ⇌ L-Xylulose 5-phosphate  (cytoplasm)
   Genes: 1284825.3.3500_38.peg or 1284825.3.4215_38.peg or 1284825.3.865_38.peg
   MetaNetX MNXR5347

28. D-mannonate hydrolyase, EC 4.2.1.8
   D-Mannonate → 2-Dehydro-3-deoxy-D-gluconate + Water  (cytoplasm)
   Genes: HK37_RS17325 or WP_002912952.1 or HK37_RS15345 or HK37_RS13245
   MetaNetX MNXR3617

29. ATP:D-ribulose-5-phosphate 1-phosphotransferase, EC 2.7.1.19
   ATP + D-ribulose 5-phosphate(2-) ⇌ ADP + proton + D-Ribulose 1,5-bisphosphate  (cytoplasm)
   Genes: WP_002920153.1 or HK37_RS00785
   MetaNetX MNXR8268

30. L-ribulose-phosphate 4-epimerase, EC 5.1.3.4
   L-Ribulose 5-phosphate ⇌ D-xylulose 5-phosphate(2-)  (cytoplasm)
   Genes: WP_002885687.1 or HK37_RS01155 or WP_002888353.1
   MetaNetX MNXR4588

31. Rhamnulokinase, EC 2.7.1.5
   ATP + L-xylulose ⇌ ADP + proton + L-Xylulose 1-phosphate  (cytoplasm)
   Genes: WP_002882885.1 or HK37_RS24585
   MetaNetX MNXR73818

32. UDP galactose:undecaprenyl-phosphate galactose phosphotransferase
   Undecaprenyl phosphate + UDP-D-galactose(2-) ⇌ alpha-D-Galactosyl-diphosphoundecaprenol + UMP  (cytoplasm)
   Genes: HK37_RS16840

33. UDP-glucose 4,6-hydro-lyase (UDP-4-dehydro-6-deoxy-D-glucose-forming)
   UDPglucose ⇌ Water + UDP-4-dehydro-6-deoxy-D-glucose  (cytoplasm)
   Genes: HK37_RS15345 or WP_002912952.1 or HK37_RS17325

34. UDPglucoseNAD+ oxidoreductase, EC 1.1.1.22
   Water + 2 Nicotinamide adenine dinucleotide + UDPglucose ⇌ 3 proton + 2 Nicotinamide adenine dinucleotide - reduced + UDP-D-glucuronate  (cytoplasm)
   Genes: WP_004152483.1 or HK37_RS16795
   MetaNetX MNXR70030